One subsystem of AGORA2 Staphylococcus aureus subsp aureus CIG1165, a genome-scale metabolic model of Staphylococcus aureus subsp aureus CIG1165, version 2.01: 177 reactions and 114 genes.

1. Demand for ATP, Cytosolic
   ATP + H2O -> ADP + H+ + phosphate  (cytosol)

2. DNA replication
   -> DNA replication  (cytosol)
   Genes: DH41_RS12795 and DH41_RS15300 and DH41_RS09285 and DH41_RS16755 and DH41_RS16760 and DH41_RS07175 and DH41_RS16500 and DH41_RS07180 and DH41_RS14700 and unknown gene and (DH41_RS17205 or DH41_RS08865 or DH41_RS10875 or DH41_RS17770) and DH41_RS12875 and DH41_RS13390 and DH41_RS07160 and DH41_RS13385 and DH41_RS07155 and DH41_RS14370 and DH41_RS15390 and DH41_RS12685 and DH41_RS13965 and unknown gene and DH41_RS14365 and DH41_RS14815

3. Protein biosynthesis
   -> Protein biosynthesis  (cytosol)
   Genes: DH41_RS04855 and DH41_RS07225 and DH41_RS15035 and DH41_RS15115 and DH41_RS07150 and DH41_RS16730 and DH41_RS04735 and DH41_RS04840 and DH41_RS12745 and DH41_RS09420 and DH41_RS04770 and DH41_RS04760 and DH41_RS04895 and DH41_RS04870 and unknown genes and DH41_RS04805 and (DH41_RS17715 or DH41_RS12595) and DH41_RS12990 and DH41_RS04820 and DH41_RS07195 and DH41_RS17320 and DH41_RS04875 and DH41_RS12830 and DH41_RS12220 and DH41_RS04730 and DH41_RS04880 and DH41_RS15295 and (DH41_RS13295 or DH41_RS04830) and DH41_RS08870 and DH41_RS16370 and DH41_RS04885 and DH41_RS04845 and DH41_RS15105 and DH41_RS04860 and DH41_RS04815 and DH41_RS15280 and (DH41_RS0104235 or DH41_RS16330) and DH41_RS09365 and DH41_RS04800 and DH41_RS12905 and DH41_RS12315 and DH41_RS15275 and DH41_RS14760 and (DH41_RS13290 or DH41_RS14645 or DH41_RS18485) and DH41_RS15210 and DH41_RS15520 and DH41_RS14970 and DH41_RS16470 and DH41_RS15665 and DH41_RS11590 and DH41_RS04810 and DH41_RS14810 and DH41_RS09750 and DH41_RS15470 and DH41_RS16740 and DH41_RS04825 and DH41_RS04775 and DH41_RS09455 and DH41_RS12320 and DH41_RS15030 and DH41_RS12815 and DH41_RS04850 and DH41_RS09425 and DH41_RS08860 and DH41_RS09450 and DH41_RS12705 and DH41_RS16735 and DH41_RS09415 and unknown gene and DH41_RS04835 and DH41_RS13875 and DH41_RS09375 and DH41_RS04900 and DH41_RS04890 and DH41_RS04865 and DH41_RS04780

4. RNA transcription
   -> RNA transcription  (cytosol)
   Genes: DH41_RS09435 and DH41_RS07145 and DH41_RS09440 and DH41_RS07255 and DH41_RS04765 and DH41_RS12955 and unknown gene and DH41_RS14695 and DH41_RS07250 and DH41_RS12790 and unknown gene and DH41_RS13890 and DH41_RS12825

Boundary reactions, cytosol, leaves the system: 4-Hydroxy-benzyl alcohol; 5-deoxyribose; 5-Methylthio-D-ribose; S-Adenosyl-4-methylthio-2-oxobutanoate; Hydroquinone; Sodium; Biotin; 5-Deoxyadenosine; teichuronic acid (GlcA + GalNac, 45 repeating unit).

Boundary reactions, cytosol, both ways: 4,5-dihydroxy-2,3-pentanedione; Produced biomass; Peptidoglycan polymer (n-1 subunits); Sulfur.

Boundary reactions, extracellular space, both ways: 2-Oxobutanoate; 5-Aminosalicylic Acid (Mesalamine); Acetate; N-Acetyl-5-Aminosalicylic Acid; Acetaldehyde; N-acetyl-D-glucosamine; N-Acetylisoniazid; N-acetylneuraminate; (R)-Acetoin; Adenine; Adenosine; Adenosylcobalamin; 2-Oxoglutarate; D-alanine; L-alanine; L-alanyl-L-aspartate; L-alanyl-L-glutamine; L-alanyl-L-glutamate; L-alanylglycine; L-alanyl-L-histidine; L-alanyl-L-leucine; L-alanyl-L-threonine; L-arabinose; Arbutin; L-arginine; Arsenobetaine; arsenite; arsenate; L-aspartate; Biotin; benzoate; Benzamide; calcium(2+); Cob(I)alamin; Cadmium; L-cysteinylglycine; Choline; Choline sulfate; Citrate; Chloride; Carbon dioxide; Co2+; L-Carnitine; crotonobetaine; Cu2+; L-cysteine; Cytidine; 2-deoxyadenosine; Deoxycytidine; Gemcitabine; 2,2-Difluorodeoxyuridine; Deoxyguanosine; Diacetyl; Deoxyinosine; 2-deoxy-D-ribose; Deoxyuridine; Ethanol; formaldehyde; Fe2+; Fe3+; Ferrichrome; Folate; Formate; D-Fructose; L-Fucose 1-phosphate; D-Glucose 6-phosphate; D-Galactose; galactitol; D-Glucosamine; gamma-butyrobetaine; D-glucose; D-gluconate; L-glutamine; L-glutamate; Glycine; Glycyl-L-asparagine; Glycyl-L-aspartate; glycine betaine; Glycerol; Glycerol 3-phosphate; Gly-Cys; Glycyl-L-glutamine; Glycyl-L-glutamate; Glycylleucine; Glycyl-L-methionine; Glycylphenylalanine; Glycylproline; Glycyl-L-tyrosine; proton; Water; Hydrogen sulfide; Hg2+; L-histidine; L-isoleucine; Inosine; Isoniazid; potassium; D-lactate; L-lactate; Lactose; L-leucine; L-lysine; L-malate; Maltose; Maltohexaose; maltotriose; D-Mannose; D-Mannose 6-phosphate; methanol; D-Methionine; L-methionine; L-methionyl-L-alanine; L-methionine-R-sulfoxide; L-Methionine Sulfoxide; magnesium; Mn2+; D-Mannitol; Menaquinone 7; Menaquinone 8; Sodium; Nicotinate; Nicotinamide; Ammonium; nickel; Nitrite; Nitrate; O2; Ornithine; Lead; Protoheme; hydrogenphosphate; Pimelate; (R)-Pantothenate; Diphosphate; L-proline; Putrescine; R406; R788 (Fostamatinib); D-ribose; Riboflavin; Salicin; D-glucitol; D-serine; L-serine; Siroheme; sulfate; Spermidine; Succinate; Sucrose; Thiamin.

Boundary reactions, extracellular space, both ways: Thymidine; trimethylamine; Trimethylamine N-oxide; Trehalose; uracil; Urea; Uridine; L-valine; Xanthine; Zinc.

Genes: DH41_RS12795, DH41_RS15300, DH41_RS09285, DH41_RS16755, DH41_RS16760, DH41_RS07175, DH41_RS16500, DH41_RS07180, DH41_RS14700, DH41_RS17205, DH41_RS08865, DH41_RS10875, DH41_RS17770, DH41_RS12875, DH41_RS13390, DH41_RS07160, DH41_RS13385, DH41_RS07155, DH41_RS14370, DH41_RS15390, DH41_RS12685, DH41_RS13965, DH41_RS14365, DH41_RS14815, DH41_RS04855, DH41_RS07225, DH41_RS15035, DH41_RS15115, DH41_RS07150, DH41_RS16730, DH41_RS04735, DH41_RS04840, DH41_RS12745, DH41_RS09420, DH41_RS04770, DH41_RS04760, DH41_RS04895, DH41_RS04870, DH41_RS04805, DH41_RS17715, DH41_RS12595, DH41_RS12990, DH41_RS04820, DH41_RS07195, DH41_RS17320, DH41_RS04875, DH41_RS12830, DH41_RS12220, DH41_RS04730, DH41_RS04880, DH41_RS15295, DH41_RS13295, DH41_RS04830, DH41_RS08870, DH41_RS16370, DH41_RS04885, DH41_RS04845, DH41_RS15105, DH41_RS04860, DH41_RS04815, DH41_RS15280, DH41_RS0104235, DH41_RS16330, DH41_RS09365, DH41_RS04800, DH41_RS12905, DH41_RS12315, DH41_RS15275, DH41_RS14760, DH41_RS13290, DH41_RS14645, DH41_RS18485, DH41_RS15210, DH41_RS15520, DH41_RS14970, DH41_RS16470, DH41_RS15665, DH41_RS11590, DH41_RS04810, DH41_RS14810, DH41_RS09750, DH41_RS15470, DH41_RS16740, DH41_RS04825, DH41_RS04775, DH41_RS09455, DH41_RS12320, DH41_RS15030, DH41_RS12815, DH41_RS04850, DH41_RS09425, DH41_RS08860, DH41_RS09450, DH41_RS12705, DH41_RS16735, DH41_RS09415, DH41_RS04835, DH41_RS13875, DH41_RS09375, DH41_RS04900, DH41_RS04890, DH41_RS04865, DH41_RS04780, DH41_RS09435, DH41_RS07145, DH41_RS09440, DH41_RS07255, DH41_RS04765, DH41_RS12955, DH41_RS14695, DH41_RS07250, DH41_RS12790, DH41_RS13890, DH41_RS12825

Subsystem: Exchange/demand reaction